One subsystem of GFM_TBepimetabat3256_SEED_model (celawson87/reverseEcology), a genome-scale metabolic model of an organism or community that the file does not name: 7 reactions and 4 genes.
The model file names no subsystems; reactions are grouped by the subsystem or pathway that their identifiers have in BiGG, VMH, KEGG or MetaCyc, so a group may be only a fragment of its pathway.

1. ATP: 4-(Cytidine 5'-diphospho)-2-C-methyl-D-erythritol, EC 2.7.1.148
   4--cytidine5-diphospho-2-C-methyl-D-erythritol + ATP <=> 2-phospho-4--cytidine5-diphospho-2-C-methyl-D-erythritol + ADP  (cytosol_0)
   Genes: kb|g.236059.CDS.1610

2. isopentenyl-diphosphate:NAD(P)+ oxidoreductase, EC 1.17.1.2
   H+ + 1-Hydroxy-2-methyl-2-butenyl 4-diphosphate + NADPH => Isopentenyldiphosphate + NADP + H2O  (cytosol_0)
   Genes: kb|g.236059.CDS.1526

3. di-trans,poly-cis-Decaprenyl-diphosphate:isopentenyl-diphosphate, EC 2.5.1.31
   7 Isopentenyldiphosphate + trans,trans,cis-Geranylgeranyl diphosphate => Bactoprenyl diphosphate + 7 PPi  (cytosol_0)
   Genes: kb|g.236059.CDS.140

4. dimethyallyl diphosphate:NADP+ oxidoreductase, EC 1.17.1.2
   H+ + 1-Hydroxy-2-methyl-2-butenyl 4-diphosphate + NADPH => NADP + H2O + DMAPP  (cytosol_0)
   Genes: kb|g.236059.CDS.1526

5. 1-Deoxy-D-xylulose-5-phosphate isomeroreductase, EC 1.1.1.267
   NADP + 2-C-methyl-D-erythritol4-phosphate <=> H+ + 1-deoxy-D-xylulose5-phosphate + NADPH  (cytosol_0)
   Genes: kb|g.236059.CDS.1647

6. 1-hydroxy-2-methyl-2-(E)-butenyl 4-diphosphate reductase (ipdp), EC 1.17.1.2
   H+ + NADH + 1-Hydroxy-2-methyl-2-butenyl 4-diphosphate => Isopentenyldiphosphate + H2O + NAD  (cytosol_0)
   Genes: kb|g.236059.CDS.1526

7. 1-hydroxy-2-methyl-2-(E)-butenyl 4-diphosphate reductase (dmpp), EC 1.17.1.2
   H+ + NADH + 1-Hydroxy-2-methyl-2-butenyl 4-diphosphate => H2O + NAD + DMAPP  (cytosol_0)
   Genes: kb|g.236059.CDS.1526

Genes: kb|g.236059.CDS.1610, kb|g.236059.CDS.140, kb|g.236059.CDS.1526, kb|g.236059.CDS.1647

Subsystem: Terpenoid backbone biosynthesis